One subsystem of KBase model GCF_001586195.1, a genome-scale metabolic model of Solibacillus silvestris: 56 reactions and 43 genes.
The model file names no subsystems; reactions are grouped by the subsystem or pathway that their identifiers have in BiGG, VMH, KEGG or MetaCyc, so a group may be only a fragment of its pathway.

- ATP + AMP + H+ <=> 2 ADP in the cytosol. ATP:AMP phosphotransferase (EC 2.7.4.3), encoded by SOLI23_RS17595.
- H+ + 5'-Phosphoribosyl-4-carboxy-5-aminoimidazole => CO2 + AIR in the cytosol. 1-(5-Phospho-D-ribosyl)-5-amino-4-imidazolecarboxylate carboxy-lyase (EC 4.1.1.21), encoded by (SOLI23_RS16385 and SOLI23_RS16380) or SOLI23_RS16380 or SOLI23_RS16385.
- ATP + 5'-Phosphoribosylformylglycinamidine <=> ADP + Phosphate + H+ + AIR in the cytosol. 2-(Formamido)-N1-(5-phosphoribosyl)acetamidine cyclo-ligase (ADP-forming) (EC 6.3.3.1), encoded by SOLI23_RS16345.
- 5-Hydroxy-2-oxo-4-ureido-2,5-dihydro-1H-imidazole-5-carboxylate => CO2 + (R)-Allantoin in the cytosol. rxn04457, no gene assigned.
- H2O + L-Glutamine + PRPP => PPi + L-Glutamate + H+ + 5-Phosphoribosylamine in the cytosol. 5-phosphoribosylamine:diphosphate phospho-alpha-D-ribosyltransferase (glutamate-amidating) (EC 2.4.2.14), encoded by SOLI23_RS16350.
- ATP + Glycine + 5-Phosphoribosylamine => ADP + Phosphate + H+ + GAR in the cytosol. 5-Phospho-D-ribosylamine:glycine ligase (ADP-forming) (EC 6.3.4.13), encoded by SOLI23_RS16330.
- 10-Formyltetrahydrofolate + GAR <=> H+ + Tetrahydrofolate + N-Formyl-GAR in the cytosol. 10-Formyltetrahydrofolate:5'-phosphoribosylglycinamide formyltransferase (EC 2.1.2.2), encoded by SOLI23_RS16340.
- 10-Formyltetrahydrofolate + AICAR <=> Tetrahydrofolate + FAICAR in the cytosol. 10-Formyltetrahydrofolate:5'-phosphoribosyl-5-amino-4-imidazolecarboxamide formyltransferase (EC 2.1.2.3), encoded by SOLI23_RS16335.
- H2O + IMP <=> FAICAR in the cytosol. IMP 1,2-hydrolase (decyclizing) (EC 2.1.2.3, 3.5.4.10), encoded by SOLI23_RS16335.
- H2O + ATP + L-Glutamine + N-Formyl-GAR => ADP + Phosphate + L-Glutamate + H+ + 5'-Phosphoribosylformylglycinamidine in the cytosol. 5'-Phosphoribosylformylglycinamide:L-glutamine amido-ligase (ADP-forming) (EC 6.3.5.3), encoded by SOLI23_RS16365 and SOLI23_RS16355 and SOLI23_RS16360.
- ATP + GDP <=> ADP + GTP in the cytosol. ATP:GDP phosphotransferase (EC 2.7.4.6), encoded by SOLI23_RS05000.
- H2O + AMP => Phosphate + Adenosine in the cytosol. Adenosine 5'-monophosphate phosphohydrolase (EC 3.1.3.5), encoded by SOLI23_RS07565 and SOLI23_RS01925.
- H2O + Adenosine <=> D-Ribose + Adenine in the cytosol. Adenosine ribohydrolase (EC 3.2.2.1, 3.2.2.7, 3.2.2.8), encoded by SOLI23_RS14655.
- H2O + Xanthosine <=> D-Ribose + XAN in the cytosol. Xanthosine ribohydrolase (EC 3.2.2.1, 3.2.2.8), encoded by SOLI23_RS14655.
- H2O + Inosine <=> D-Ribose + HYXN in the cytosol. Inosine ribohydrolase (EC 3.2.2.1, 3.2.2.2, 3.2.2.8), encoded by SOLI23_RS14655.
- H2O + Guanosine <=> D-Ribose + Guanine in the cytosol. Guanosine ribohydrolase (EC 3.2.2.1, 3.2.2.8), encoded by SOLI23_RS14655.
- Phosphate + Guanosine <=> Guanine + Ribose 1-phosphate in the cytosol. guanosine:phosphate alpha-D-ribosyltransferase (EC 2.4.2.1, 2.4.2.15), encoded by SOLI23_RS08250.
- PRPP + Guanine => PPi + H+ + GMP in the cytosol. GMP:diphosphate 5-phospho-alpha-D-ribosyltransferase (EC 2.4.2.22, 2.4.2.7, 2.4.2.8), encoded by SOLI23_RS18815.
- NADPH + 2 H+ + GMP => NADP + NH3 + IMP in the cytosol. inosine-5'-phosphate:NADP+ oxidoreductase (aminating) (EC 1.6.6.8, 1.7.1.7), encoded by SOLI23_RS07460.
- GTP + L-Aspartate + IMP => Phosphate + GDP + 2 H+ + Adenylosuccinate in the cytosol. IMP:L-aspartate ligase (GDP-forming) (EC 6.3.4.4), encoded by SOLI23_RS18150.
- Adenylosuccinate <=> AMP + Fumarate in the cytosol. N6-(1,2-dicarboxyethyl)AMP AMP-lyase (fumarate-forming) (EC 4.3.2.2), encoded by SOLI23_RS16375.
- SAICAR <=> H+ + Fumarate + AICAR in the cytosol. 1-(5'-Phosphoribosyl)-5-amino-4-(N-succinocarboxamide)-imidazole AMP-lyase (EC 4.3.2.2), encoded by SOLI23_RS16375.
- H2O + IMP => Phosphate + Inosine in the cytosol. Inosine 5'-monophosphate phosphohydrolase (EC 3.1.3.5, 3.1.3.99), encoded by SOLI23_RS07565 and SOLI23_RS01925.
- Phosphate + Inosine <=> HYXN + Ribose 1-phosphate in the cytosol. inosine:phosphate alpha-D-ribosyltransferase (EC 2.4.2.1, 2.4.2.15), encoded by SOLI23_RS08250.
- PRPP + HYXN => PPi + H+ + IMP in the cytosol. IMP:diphosphate phospho-D-ribosyltransferase (EC 2.4.2.8), encoded by SOLI23_RS18815.
- H2O + NAD + IMP <=> NADH + H+ + XMP in the cytosol. IMP:NAD+ oxidoreductase (EC 1.1.1.205), encoded by SOLI23_RS18345.
- H2O + ATP + L-Glutamine + XMP => PPi + AMP + L-Glutamate + 3 H+ + GMP in the cytosol. Xanthosine-5'-phosphate:L-glutamine amido-ligase (AMP-forming) (EC 6.3.5.2), encoded by SOLI23_RS16460.
- H2O + GMP => Phosphate + Guanosine in the cytosol. Guanosine 5'-monophosphate phosphohydrolase (EC 3.1.3.5), encoded by SOLI23_RS07565 and SOLI23_RS01925.
- ATP + H+ + GMP <=> ADP + GDP in the cytosol. ATP:GMP phosphotransferase (EC 2.7.4.8), encoded by SOLI23_RS03275.
- H2O + XMP => Phosphate + Xanthosine in the cytosol. Xanthosine 5'-phosphate phosphohydrolase (EC 3.1.3.5), encoded by SOLI23_RS07565 and SOLI23_RS01925.
- Phosphate + Xanthosine <=> XAN + Ribose 1-phosphate in the cytosol. Xanthosine:orthophosphate ribosyltransferase (EC 2.4.2.-, 2.4.2.1), encoded by SOLI23_RS08250.
- PRPP + XAN => PPi + H+ + XMP in the cytosol. XMP:pyrophosphate phosphoribosyltransferase (EC 2.4.2.22, 2.4.2.8), encoded by SOLI23_RS18815 or SOLI23_RS00070.
- Phosphate + Adenosine <=> Adenine + Ribose 1-phosphate in the cytosol. Adenosine:phosphate alpha-D-ribosyltransferase (EC 2.4.2.1), encoded by SOLI23_RS08250.
- H2O + H+ + Adenine => NH3 + HYXN in the cytosol. Adenine aminohydrolase (EC 3.5.4.2), encoded by SOLI23_RS16310 and SOLI23_RS18990.
- Phosphate + Deoxyinosine <=> HYXN + deoxyribose-1-phosphate in the cytosol. Deoxyinosine:orthophosphate ribosyltransferase (EC 2.4.2.1, 2.4.2.4), encoded by SOLI23_RS08250.
- Phosphate + Deoxyadenosine <=> Adenine + deoxyribose-1-phosphate in the cytosol. Deoxyadenosine:orthophosphate ribosyltransferase (EC 2.4.2.1), encoded by SOLI23_RS08250.
- PRPP + Adenine => PPi + AMP + H+ in the cytosol. AMP:diphosphate phospho-D-ribosyltransferase (EC 2.4.2.7, 2.4.2.8), encoded by SOLI23_RS11290.
- Phosphate + Deoxyguanosine <=> Guanine + deoxyribose-1-phosphate in the cytosol. Deoxyguanosine:orthophosphate ribosyltransferase (EC 2.4.2.1, 2.4.2.4), encoded by SOLI23_RS08250.
- ATP + L-Aspartate + 5'-Phosphoribosyl-4-carboxy-5-aminoimidazole => ADP + Phosphate + H+ + SAICAR in the cytosol. 1-(5-Phosphoribosyl)-5-amino-4-carboxyimidazole:L-aspartate ligase (ADP-forming) (EC 6.3.2.6), encoded by SOLI23_RS16370 and SOLI23_RS05400.
- ATP + IDP <=> ADP + ITP in the cytosol. ATP:IDP phosphotransferase (EC 2.7.4.6), encoded by SOLI23_RS05000.
- H2O + ADPribose => AMP + 2 H+ + ribose-5-phosphate in the cytosol. ADPribose ribophosphohydrolase (EC 3.6.1.-, 3.6.1.13, 3.6.1.21), encoded by SOLI23_RS09485 and SOLI23_RS04595 and SOLI23_RS16440.
- ADP + trdrd => H2O + dADP + trdox in the cytosol. 2'-Deoxyadenosine 5'-diphosphate:oxidized-thioredoxin 2'-oxidoreductase (EC 1.17.4.1), encoded by SOLI23_RS06350 and SOLI23_RS06340 and SOLI23_RS06335.
- ATP + H+ + dAMP <=> ADP + dADP in the cytosol. ATP:dAMP phosphotransferase (EC 2.7.4.11, 2.7.4.3), encoded by SOLI23_RS17595.
- ATP + dADP <=> ADP + dATP in the cytosol. ATP:dADP phosphotransferase (EC 2.7.4.6), encoded by SOLI23_RS05000.
- ATP + GTP <=> AMP + 2 H+ + Guanosine 5'-triphosphate,3'-diphosphate in the cytosol. ATP:GTP 3'-diphosphotransferase (EC 2.7.6.5), encoded by SOLI23_RS11285 or SOLI23_RS02405.
- ATP => PPi + H+ + cAMP in the cytosol. ATP diphosphate-lyase (cyclizing; 3',5'-cyclic-AMP-forming) (EC 4.6.1.1), encoded by SOLI23_RS02395 or SOLI23_RS02395.
- H2O + 2',3'-Cyclic AMP => H+ + 3'-AMP in the cytosol. 2',3'-Cyclic AMP 3'-nucleotidohydrolase (EC 3.1.4.16), encoded by SOLI23_RS04505 and SOLI23_RS11690.
- H2O + 2',3'-Cyclic GMP => H+ + Gp in the cytosol. 2',3'-Cyclic GMP 3'-nucleotidohydrolase (EC 3.1.4.16), encoded by SOLI23_RS04505 and SOLI23_RS11690.
- GDP + trdrd => H2O + dGDP + trdox in the cytosol. 2'-Deoxyguanosine 5'-diphosphate:oxidized-thioredoxin 2'-oxidoreductase (EC 1.17.4.1), encoded by SOLI23_RS06350 and SOLI23_RS06340 and SOLI23_RS06335.
- ATP + H+ + dGMP <=> ADP + dGDP in the cytosol. ATP:(d)GMP phosphotransferase (EC 2.7.4.12, 2.7.4.8), encoded by SOLI23_RS03275.
- ATP + dGDP <=> ADP + dGTP in the cytosol. ATP:dGDP phosphotransferase (EC 2.7.4.6), encoded by SOLI23_RS05000.
- H2O + dGTP <=> Deoxyguanosine + Triphosphate in the cytosol. dGTP triphosphohydrolase (EC 3.1.5.1), encoded by SOLI23_RS01305.
- ATP + Deoxyguanosine <=> ADP + H+ + dGMP in the cytosol. ATP:deoxyguanosine 5'-phosphotransferase (EC 2.7.1.113), encoded by SOLI23_RS18440 and SOLI23_RS18445.
- H2O + dGMP => Phosphate + Deoxyguanosine in the cytosol. 2'-Deoxyguanosine 5'-monophosphate phosphohydrolase (EC 3.1.3.5), encoded by SOLI23_RS07565 and SOLI23_RS01925.
- ATP + Deoxyadenosine <=> ADP + H+ + dAMP in the cytosol. ATP:deoxyadenosine 5'-phosphotransferase (EC 2.7.1.76), encoded by SOLI23_RS18440 and SOLI23_RS18445.
- H2O + dAMP => Phosphate + Deoxyadenosine in the cytosol. 2'-Deoxyadenosine 5'-monophosphate phosphohydrolase (EC 3.1.3.5), encoded by SOLI23_RS07565 and SOLI23_RS01925.

Subsystem: Purine metabolism